Tyrosine, Tryptophan, and Phenylalanine Metabolism in an organism or community that the file does not name
Subsystem of SRR9205993.asm1 (Gibbons-Lab/2021_microbiome_course_data), a genome-scale metabolic model of an organism or community that the file does not name. It holds 24 reactions and 24 genes.
The model file names no subsystems; reactions are grouped by the subsystem or pathway that their identifiers have in BiGG, VMH, KEGG or MetaCyc, so a group may be only a fragment of its pathway.

1. Amidase (AMID2), EC 3.5.1.11, 3.5.1.4
   H2O + 2 Phenylacetamide -> Ammonium + Phenylacetic acid  (cytosol)
   Genes: k141_43_59

2. 3-deoxy-D-arabino-heptulosonate 7-phosphate synthetase (DDPA), EC 2.5.1.54
   D-Erythrose 4-phosphate + H2O + Phosphoenolpyruvate -> 2-Dehydro-3-deoxy-D-arabino-heptonate 7-phosphate + Phosphate  (cytosol)
   Genes: k141_7_100 or k141_7_174

3. 3-dehydroquinate synthase (DHQS), EC 4.2.3.4
   2-Dehydro-3-deoxy-D-arabino-heptonate 7-phosphate -> 3-Dehydroquinate + Phosphate  (cytosol)
   Genes: k141_5_78

4. 3-dehydroquinate dehydratase, irreversible (DHQTi), EC 4.2.1.10
   3-Dehydroquinate -> 3-Dehydroshikimate + H2O  (cytosol)
   Genes: k141_5_78 or k141_7_265

5. Shikimate dehydrogenase (SHK3Dr), EC 1.1.1.25, 1.1.1.282
   3-Dehydroshikimate + H+ + Nicotinamide adenine dinucleotide phosphate - reduced <-> Nicotinamide adenine dinucleotide phosphate + Shikimate  (cytosol)
   Genes: k141_43_242 or k141_5_78

6. Shikimate kinase (SHKK), EC 2.7.1.71
   ATP + Shikimate -> ADP + H+ + Shikimate 5-phosphate  (cytosol)
   Genes: k141_27_314 or k141_5_78

7. 3-phosphoshikimate 1-carboxyvinyltransferase (PSCVT), EC 2.5.1.19
   Phosphoenolpyruvate + Shikimate 5-phosphate <-> 5-O-(1-Carboxyvinyl)-3-phosphoshikimate + Phosphate  (cytosol)
   Genes: k141_43_166 or k141_5_78

8. Chorismate synthase (CHORS), EC 4.2.3.5
   5-O-(1-Carboxyvinyl)-3-phosphoshikimate -> Chorismate + Phosphate  (cytosol)
   Genes: k141_43_170

9. Anthranilate synthase (ANS), EC 4.1.3.27
   Chorismate + L-Glutamine -> Anthranilate + L-Glutamate + H+ + Pyruvate  (cytosol)
   Genes: k141_37_195 or k141_37_196 or k141_43_219 or (k141_37_195 and k141_37_196) or (k141_37_196 and k141_43_219)

10. Anthranilate phosphoribosyltransferase (ANPRT), EC 2.4.2.18
   Anthranilate + 5-Phospho-alpha-D-ribose 1-diphosphate -> Diphosphate + N-(5-Phospho-D-ribosyl)anthranilate  (cytosol)
   Genes: k141_37_195 or k141_37_196

11. Phosphoribosylanthranilate isomerase (irreversible) (PRAIi), EC 5.3.1.24
   N-(5-Phospho-D-ribosyl)anthranilate -> 1-(2-Carboxyphenylamino)-1-deoxy-D-ribulose 5-phosphate  (cytosol)
   Genes: k141_37_193

12. Indole-3-glycerol-phosphate synthase (IGPS), EC 4.1.1.48
   1-(2-Carboxyphenylamino)-1-deoxy-D-ribulose 5-phosphate + H+ -> C'-(3-Indolyl)-glycerol 3-phosphate + CO2 + H2O  (cytosol)
   Genes: k141_37_194

13. Tryptophan synthase (indoleglycerol phosphate) (TRPS1), EC 4.2.1.20
   C'-(3-Indolyl)-glycerol 3-phosphate + L-Serine -> Glyceraldehyde 3-phosphate + H2O + L-Tryptophan  (cytosol)
   Genes: k141_37_191 or k141_37_192 or k141_37_24 or (k141_37_191 and k141_37_192) or (k141_37_191 and k141_37_192 and k141_37_24)

14. Tryptophanase (L-tryptophan) (TRPAS2), EC 4.1.99.1
   H2O + L-Tryptophan <-> Indole + Ammonium + Pyruvate  (cytosol)
   Genes: k141_43_262

15. Tryptophan synthase (indole) (TRPS2), EC 4.2.1.122, 4.2.1.20
   Indole + L-Serine -> H2O + L-Tryptophan  (cytosol)
   Genes: k141_37_192 or k141_37_24 or (k141_37_191 and k141_37_192)

16. Tryptophan synthase (indoleglycerol phosphate) (TRPS3), EC 4.1.2.8, 4.2.1.20
   C'-(3-Indolyl)-glycerol 3-phosphate -> Glyceraldehyde 3-phosphate + Indole  (cytosol)
   Genes: k141_37_191 or k141_37_192 or (k141_37_191 and k141_37_192)

17. Phenylalanine transaminase (PHETA1), EC 2.6.1.1, 2.6.1.5, 2.6.1.57, 2.6.1.9
   2-Oxoglutarate + L-Phenylalanine <-> L-Glutamate + Phenylpyruvate  (cytosol)
   Genes: k141_37_135 or k141_43_417 or k141_43_48 or k141_43_75

18. Tyrosine transaminase (TYRTA), EC 2.6.1.1, 2.6.1.5, 2.6.1.57, 2.6.1.9
   2-Oxoglutarate + L-Tyrosine <-> 3-(4-Hydroxyphenyl)pyruvate + L-Glutamate  (cytosol)
   Genes: k141_37_135 or k141_43_417 or k141_43_48 or k141_43_75

19. Tyrosine transaminase  irreversible (TYRTAi), EC 2.6.1.1, 2.6.1.5, 2.6.1.57, 2.6.1.9
   3-(4-Hydroxyphenyl)pyruvate + L-Glutamate -> 2-Oxoglutarate + L-Tyrosine  (cytosol)
   Genes: k141_37_135

20. Chorismate mutase (CHORM), EC 5.4.99.5
   Chorismate -> Prephenate  (cytosol)
   Genes: k141_23_40

21. Prephenate dehydrogenase (PPND), EC 1.3.1.12
   Nicotinamide adenine dinucleotide + Prephenate -> 3-(4-Hydroxyphenyl)pyruvate + CO2 + Nicotinamide adenine dinucleotide - reduced  (cytosol)
   Genes: k141_23_40 or k141_27_257 or k141_43_166

22. Prephenate dehydratase (PPNDH), EC 4.2.1.51, 4.2.1.91
   H+ + Prephenate -> CO2 + H2O + Phenylpyruvate  (cytosol)
   Genes: k141_23_40

23. Quinate dehydrogenase (QUINDH), EC 1.1.1.24, 1.1.1.282
   Nicotinamide adenine dinucleotide + Quinate -> 3-Dehydroquinate + H+ + Nicotinamide adenine dinucleotide - reduced  (cytosol)
   Genes: k141_43_242

24. Quinate dehydrogenase (NADP) (QUINDHyi)
   Nicotinamide adenine dinucleotide phosphate + Quinate -> 3-Dehydroquinate + H+ + Nicotinamide adenine dinucleotide phosphate - reduced  (cytosol)
   Genes: k141_43_242